Pathway: Fluorobenzoate degradation - Cedecea neteri M006
KEGG pathway cem00364
Organism: Cedecea neteri M006 (Prokaryotes > Bacteria > Enterobacteria > Cedecea)
Derived from the reference map by orthology, which does not show that the pathway is active here.
Class: Metabolism > Xenobiotics biodegradation and metabolism

## Reactions
- 5-Fluoromuconolactone => 2-Maleylacetate. 5-Fluoromuconolactone + H2O <=> 2-Maleylacetate + Hydrofluoric acid (R08120, EC 3.1.1.45). Catalysed by carboxymethylenebutenolidase: LH23_06210.
- 4-Fluoromuconolactone => 2-Maleylacetate. 4-Fluoromuconolactone + H2O <=> 2-Maleylacetate + Hydrofluoric acid (R08121, EC 3.1.1.45). Catalysed by carboxymethylenebutenolidase: LH23_06210.
